Phenylalanine, tyrosine and tryptophan biosynthesis in Homo sapiens
Subsystem of blankName (saracardoso/Metabolic_Models), a genome-scale metabolic model of Homo sapiens. It holds 106 reactions and 109 genes.

reaction | equation | compartment | EC | gene rule | PMID
MAR03940 | O2 + phenylalanine + tetrahydrobiopterin -> dihydrobiopterin + H2O + tyrosine | cytosol | 1.14.16.1 | PAH | 3298976, 4074362 Closed in the default model.
MAR06728 | O2 + tetrahydrobiopterin + tyrosine -> dihydrobiopterin + H2O + L-dopa | cytosol | 1.14.16.2 | TH | - Closed in the default model.
MAR06730 | L-dopa + SAM -> 3-O-methyldopa + H+ + SAH | cytosol | 2.1.1.6 | COMT or LRRC51 or TOMT | 12075857
MAR06731 | H+ + L-dopa -> CO2 + dopamine | cytosol | 4.1.1.28 | DDC | -
MAR06734 | H2O + salsolinol <-> acetaldehyde + dopamine | cytosol | - | - | 8891913, 10556560, 8891913, 10556560, 8891913, 10556560
MAR06765 | 3-methoxytyramine + acetaldehyde -> H2O + N-methylsalsolinol | cytosol | - | - | 8891913, 10556560, 8891913, 8891913, 10556560, 10556560 Closed in the default model.
MAR06741 | ascorbate + dopamine + O2 -> dehydroascorbic acid + H2O + noradrenaline | cytosol | 1.14.17.1 | DBH | -
MAR06743 | noradrenaline + SAM -> adrenaline + H+ + SAH | cytosol | 2.1.1.28 | PNMT | -
MAR06745 | adrenaline + H2O + O2 -> 3,4-dihydroxymandelaldehyde + H2O2 + methylamine | cytosol | 1.4.3.4 | MAOB or MAOA | -
MAR06753 | 3,4-dihydroxymandelaldehyde + H2O + NAD+ -> 3,4-dihydroxymandelate + 2 H+ + NADH | cytosol | 1.2.1.5 | ALDH3B1 or ALDH3A1 or ALDH3B2 or ALDH1A3 | 10424772, 11958479, 3466164 Closed in the default model.
MAR06755 | 3,4-dihydroxymandelate + SAM <-> H+ + SAH + vanillylmandelate | cytosol | 2.1.1.6 | COMT or LRRC51 or TOMT | -
MAR06754 | 3,4-dihydroxymandelaldehyde + H2O + NADP+ -> 3,4-dihydroxymandelate + 2 H+ + NADPH | cytosol | 1.2.1.5 | ALDH3B1 or ALDH3A1 or ALDH3B2 or ALDH1A3 | 11790142, 12604221
MAR06756 | 3,4-dihydroxymandelaldehyde + H+ + NADH <-> 3,4-dihydroxyphenylethyleneglycol + NAD+ | cytosol | 1.1.1.1 | ADHFE1 or ADH6 or ADH1A or ADH7 or ADH1B or ADH5 or ADH4 or ADH1C | -
MAR06746 | adrenaline + SAM -> H+ + L-metanephrine + SAH | cytosol | 2.1.1.6 | COMT or LRRC51 or TOMT | -
MAR06747 | H2O + L-metanephrine + O2 -> 3-methoxy-4-hydroxyphenylglycolaldehyde + H2O2 + methylamine | cytosol | 1.4.3.4 | MAOB or MAOA | - Closed in the default model.
MAR06748 | 3-methoxy-4-hydroxyphenylglycolaldehyde + H2O + NAD+ -> 2 H+ + NADH + vanillylmandelate | cytosol | 1.2.1.5 | ALDH3B1 or ALDH3A1 or ALDH3B2 or ALDH1A3 | 17379813, 18621017 Closed in the default model.
MAR06749 | 3-methoxy-4-hydroxyphenylglycolaldehyde + H2O + NADP+ -> 2 H+ + NADPH + vanillylmandelate | cytosol | 1.2.1.5 | ALDH3B1 or ALDH3A1 or ALDH3B2 or ALDH1A3 | 17379813, 18621017 Closed in the default model.
MAR06750 | noradrenaline + SAM -> H+ + normetanephrine + SAH | cytosol | 2.1.1.6 | COMT or LRRC51 or TOMT | -
MAR06751 | H2O + normetanephrine + O2 -> 3-methoxy-4-hydroxyphenylglycolaldehyde + H+ + H2O2 + NH3 | cytosol | 1.4.3.4 | MAOB or MAOA | - Closed in the default model.
MAR06752 | H2O + noradrenaline + O2 -> 3,4-dihydroxymandelaldehyde + H+ + H2O2 + NH3 | cytosol | 1.4.3.4 | MAOB or MAOA | -
MAR06758 | dopamine + H2O + O2 -> 3,4-dihydroxyphenylacetaldehyde + H+ + H2O2 + NH3 | cytosol | 1.4.3.4, 1.4.3.6, 1.4.3.21, 1.4.3.22 | AOC1 or MAOB or AOC3 or AOC2 or MAOA | -
MAR06760 | 3,4-dihydroxyphenylacetaldehyde + H2O + NAD+ -> 3,4-dihydroxyphenylacetate + 2 H+ + NADH | cytosol | 1.2.1.5 | ALDH3B1 or ALDH3A1 or ALDH3B2 or ALDH1A3 | -
MAR06762 | 3,4-dihydroxyphenylacetate + SAM -> H+ + homovanillate + SAH | cytosol | 2.1.1.6 | COMT or LRRC51 or TOMT | -
MAR06761 | 3,4-dihydroxyphenylacetaldehyde + H2O + NADP+ -> 3,4-dihydroxyphenylacetate + 2 H+ + NADPH | cytosol | 1.2.1.5 | ALDH3B1 or ALDH3A1 or ALDH3B2 or ALDH1A3 | - Closed in the default model.
MAR06763 | dopamine + SAM -> 3-methoxytyramine + H+ + SAH | cytosol | 2.1.1.6 | COMT or LRRC51 or TOMT | -
MAR06764 | 3-methoxytyramine + H2O + O2 -> 3-methoxy-4-hydroxyphenylacetaldehyde + H+ + H2O2 + NH3 | cytosol | 1.4.3.4 | MAOB or MAOA | - Closed in the default model.
MAR06766 | 3-methoxy-4-hydroxyphenylacetaldehyde + H2O + NAD+ -> 2 H+ + homovanillate + NADH | cytosol | 1.2.1.5 | ALDH3B1 or ALDH3A1 or ALDH3B2 or ALDH1A3 | 17379813, 18621017 Closed in the default model.
MAR06767 | 3-methoxy-4-hydroxyphenylacetaldehyde + H2O + NADP+ -> 2 H+ + homovanillate + NADPH | cytosol | 1.2.1.5 | ALDH3B1 or ALDH3A1 or ALDH3B2 or ALDH1A3 | 1898068 Closed in the default model.
MAR06808 | dopamine + H2O2 -> dopamine-O-quinone + 2 H2O | cytosol | 1.11.1.7 | PRDX6 or EPX or PXDN or PXDNL or LPO | 9164836 Closed in the default model.
MAR06813 | dopamine-O-quinone + H2O2 -> dopaminochrome + H+ + 2 H2O | cytosol | 1.11.1.7, 1.11.1.8, 1.11.2.2 | MPO or TPO or PRDX6 or EPX or LPO | - Closed in the default model.
MAR06817 | dopaminochrome + H+ + NADPH <-> leukoaminochrome + NADP+ | cytosol | 1.6.5.5 | CRYZ | 9164836
MAR06729 | 2 H+ + O2 + tyrosine -> H2O + L-dopa | cytosol | 1.14.18.1 | TYR | - Closed in the default model.
MAR06768 | AKG + tyrosine -> 4-hydroxyphenylpyruvate + glutamate | cytosol | 2.6.1.1, 2.6.1.5, 2.6.1.57 | GOT1 or GOT2 or TAT | 15865, 3207426, 4396841, 7719646, 7999802 Closed in the default model.
MAR06772 | 4-hydroxyphenylpyruvate + O2 -> CO2 + homogentisate | cytosol | 1.13.11.27 | HPD | 2014797, 3037254, 4627454 Closed in the default model.
MAR06774 | homogentisate + O2 -> 4-maleylacetoacetate + H+ | cytosol | 1.13.11.5 | HGD | 7705358, 9244427
MAR06776 | 4-maleylacetoacetate -> fumarylacetoacetate | cytosol | 5.2.1.2 | GSTZ1 | -
MAR06778 | fumarylacetoacetate + H2O -> acetoacetate + fumarate + H+ | cytosol | 3.7.1.2 | FAH | 8364576
MAR06782 | 4-hydroxyphenylpyruvate + H+ + NADH -> 4-hydroxyphenyllactate + NAD+ | cytosol | 1.1.1.222, 1.1.1.237 | - | - Closed in the default model.
MAR06783 | 4-hydroxyphenyllactate -> 4-coumarate + H2O | cytosol | - | - | -
MAR06784 | 4-coumarate + ATP + CoA -> 4-coumaroyl-CoA + AMP + PPi | cytosol | 6.2.1.12 | - | - Closed in the default model.
MAR06785 | 4-coumaroyl-CoA + CoA + H2O + NAD+ -> 4-hydroxybenzoyl-CoA + acetyl-CoA + H+ + NADH | cytosol | - | - | - Closed in the default model.
MAR06786 | 4-hydroxybenzoyl-CoA + H2O -> 4-hydroxybenzoate + CoA + H+ | cytosol | 3.1.2.23 | - | - Closed in the default model.
MAR04222 | 4-hydroxy-2-quinolinecarboxylic acid + glutamate + H2O <-> AKG + kynurenine | cytosol | 2.6.1.7 | AADAT or KYAT3 or KYAT1 | 10756023, 10756023
MAR04244 | 3-hydroxy-L-kynurenine + AKG -> 4-(2-amino-3-hydroxyphenyl)-2,4-dioxobutanoate + glutamate | cytosol | 2.6.1.7 | AADAT or KYAT3 or KYAT1 | 1017797 Closed in the default model.
MAR04245 | 4-(2-amino-3-hydroxyphenyl)-2,4-dioxobutanoate -> H2O + xanthurenate | cytosol | - | - | 18124509, 6027578 Closed in the default model.
MAR04246 | 3-hydroxy-L-kynurenine + AKG <-> glutamate + H2O + xanthurenate | cytosol | 2.6.1.7 | AADAT or KYAT3 or KYAT1 | 10559215, 8908429
MAR06725 | AKG + phenylalanine <-> glutamate + phenylpyruvate | cytosol | 2.6.1.1, 2.6.1.5, 2.6.1.57 | GOT1 or GOT2 or TAT | -
MAR06726 | O2 + phenylpyruvate -> 2-hydroxyphenylacetate + CO2 | cytosol | 1.13.11.27 | HPD | -
MAR04220 | 3-hydroxy-L-kynurenine + H2O + NADP+ <-> H+ + kynurenine + NADPH + O2 | cytosol | 1.14.13.9 | KMO | -
MAR04224 | H2O + kynurenine -> alanine + anthranilate + H+ | cytosol | 3.7.1.3 | KYNU | 12850267, 2243296, 2732805, 377059, 501446, 6027578, 6466295
MAR06720 | 2 H+ + kynurenine + UDP-glucuronate -> 3-hydroxykynurenine-O-beta-D-glucoside + UDP | cytosol | - | - | - Closed in the default model.
MAR06721 | 3-hydroxykynurenine-O-beta-D-glucoside + NADH -> 4-(2-amino-3-hydroxyphenyl)-4-oxobutanoic acid-O-glucoside + NAD+ + NH3 | cytosol | 3.5.4.- | - | 10409626 Closed in the default model.
MAR06770 | H2O + O2 + tyrosine -> 4-hydroxyphenylpyruvate + H+ + H2O2 + NH3 | cytosol | 1.4.3.2 | IL4I1 | 15865, 3207426, 4396841, 7719646, 7999802
MAR06787 | H+ + tyrosine -> CO2 + tyramine | cytosol | 4.1.1.28 | DDC | -
MAR06789 | H2O + O2 + tyramine -> 4-hydroxyphenylacetaldehyde + H+ + H2O2 + NH3 | cytosol | 1.4.3.4, 1.4.3.21 | AOC1 or MAOB or AOC3 or AOC2 or MAOA | -
MAR06790 | 4-hydroxyphenylacetaldehyde + H2O + NAD+ -> 4-hydroxyphenylacetate + 2 H+ + NADH | cytosol | 1.2.1.5 | ALDH3B1 or ALDH3A1 or ALDH3B2 or ALDH1A3 | -
MAR06791 | 4-hydroxyphenylacetaldehyde + H2O + NADP+ -> 4-hydroxyphenylacetate + 2 H+ + NADPH | cytosol | 1.2.1.5 | ALDH3B1 or ALDH3A1 or ALDH3B2 or ALDH1A3 | - Closed in the default model.
MAR06874 | O2 + tyrosine -> H2O + L-dopaquinone | cytosol | 1.14.18.1 | TYR | - Closed in the default model.
MAR06876 | 2-carboxy-2,3-dihydro-5,6-dihydroxyindole + L-dopaquinone -> L-dopa + L-dopachrome | cytosol | - | - | 11744399 Closed in the default model.
MAR06888 | L-dopachrome -> 5,6-dihydroxyindole-2-carboxylate | cytosol | 5.3.3.12 | DCT | - Closed in the default model.
MAR04214 | O2 + tryptophan -> L-formylkynurenine | cytosol | 1.13.11.11, 1.13.11.52 | IDO1 or TDO2 or IDO2 | 10564724, 446865, 7514170 Closed in the default model.
MAR04216 | H2O + L-formylkynurenine -> formate + H+ + kynurenine | cytosol | 3.5.1.49, 3.5.1.9 | AFMID | - Closed in the default model.
MAR04218 | H2O + L-formylkynurenine -> alanine + formylanthranilate + H+ | cytosol | 3.7.1.3 | KYNU | 11354681, 162555, 17334708, 1772066 Closed in the default model.
MAR04219 | formylanthranilate + H2O -> anthranilate + formate + H+ | cytosol | 3.5.1.9 | AFMID | 4140137, 4190298 Closed in the default model.
MAR04225 | 3-hydroxy-L-kynurenine + H2O -> 3-hydroxyanthranilate + alanine | cytosol | 3.7.1.3 | KYNU | -
MAR04231 | 2-amino-3-carboxymuconate semialdehyde + H+ -> 2-aminomuconate semialdehyde + CO2 | cytosol | 4.1.1.45 | ACMSD | 12140278
MAR04232 | 2-aminomuconate semialdehyde <-> H+ + H2O + picolinic acid | cytosol | - | - | 9291104
MAR04233 | 2-aminomuconate semialdehyde + H2O + NAD+ -> 2-aminomuconate + 2 H+ + NADH | cytosol | 1.2.1.32 | - | - Closed in the default model.
MAR04235 | 2-aminomuconate + H2O + NADPH -> 2-oxoadipate + NADP+ + NH3 | cytosol | 1.5.1.- | - | - Closed in the default model.
MAR04242 | glutaryl-CoA + H+ + ubiquinone -> CO2 + crotonyl-CoA + ubiquinol | mitochondria | 1.3.8.6 | GCDH | 3081514
MAR04243 | FAD + glutaryl-CoA + H+ -> CO2 + crotonyl-CoA + FADH2 | mitochondria | 1.3.8.6 | GCDH | -
MAR06707 | H+ + tryptophan -> CO2 + tryptamine | cytosol | 4.1.1.28 | DDC | -
MAR06713 | H2O + O2 + tryptamine -> H+ + H2O2 + indole-3-acetaldehyde + NH3 | cytosol | 1.4.3.4, 1.4.3.22 | AOC1 or MAOB or MAOA | -
MAR06714 | H2O + indole-3-acetaldehyde + NAD+ -> 2 H+ + indoleacetate + NADH | cytosol | 1.2.1.3 | ALDH3A2 or ALDH2 or ALDH1B1 or ALDH9A1 or ALDH7A1 | -
MAR06716 | 5-hydroxy-L-tryptophan + O2 -> 5-hydroxy-N-formylkynurenine | cytosol | 1.13.11.52 | IDO1 or IDO2 | - Closed in the default model.
MAR06717 | 5-hydroxy-N-formylkynurenine + H2O -> 5-hydroxykynurenine + formate + H+ | cytosol | 3.5.1.9 | AFMID | - Closed in the default model.
MAR06718 | 5-hydroxykynurenine + H+ -> 5-hydroxykynurenamine + CO2 | cytosol | 4.1.1.28 | DDC | - Closed in the default model.
MAR06719 | 5-hydroxykynurenamine + O2 -> 4,6-dihydroxyquinoline + H+ + H2O2 + NH3 | cytosol | 1.4.3.4 | MAOB or MAOA | - Closed in the default model.
MAR06736 | salsolinol + SAM -> H+ + N-methylsalsolinol + SAH | cytosol | 2.1.1.6 | COMT or LRRC51 or TOMT | 10556560, 8891913, 10556560, 8891913, 10556560, 8891913, 10556560, 8891913 Closed in the default model.
MAR06738 | H2O + salsolinol-1-carboxylate -> dopamine + pyruvate | cytosol | - | - | 10556560, 10556560, 8891914, 8891914, 8891914, 10556560 Closed in the default model.
MAR06740 | salsolinol-1-carboxylate -> 1,2-dehydrosalsolinol + CO2 + 2 H+ | cytosol | 4.1.1.28 | DDC | 10556560, 8891913, 10556560, 8891913, 10556560, 8891913, 10556560, 8891913 Closed in the default model.
MAR06742 | 4,6,7-trihydroxy-1,2,3,4-tetrahydroisoquinoline + H2O -> formaldehyde + noradrenaline | cytosol | - | - | 8891913 Closed in the default model.
MAR06807 | 6,7-dihydroxy-1,2,3,4-tetrahydroisoquinoline + H2O -> dopamine + formaldehyde | cytosol | - | - | 8891913 Closed in the default model.
MAR06811 | 5-S-glutathionyl-dopamine -> dopamine-O-quinone + GSH | cytosol | 2.5.1.18 | MGST1 or GSTO2 or GSTP1 or MGST2 or GSTT2 or GSTZ1 or GSTT2B or GSTM1 or GSTM5 or GSTM3 or MGST3 or GSTO1 or HPGDS or GSTM4 or GSTA4 or GSTA3 or GSTA5 or GSTK1 or GSTM2 or GSTA1 or GSTA2 | 9164836, 10903891 Closed in the default model.
MAR06849 | 3,5-diiodo-L-thyronine + NADPH -> 3-monoiodo-L-thyronine + iodide + NADP+ | endoplasmic reticulum | 1.97.1.10 | DIO2 or DIO1 | - Closed in the default model.
MAR06841 | 3,5-diiodo-L-thyronine + iodide + NADP+ -> NADPH + triiodothyronine | endoplasmic reticulum | 1.97.1.10 | DIO2 or DIO1 | - Closed in the default model.
MAR06875 | 2-carboxy-2,3-dihydro-5,6-dihydroxyindole + H+ -> L-dopaquinone | cytosol | - | - | 11744399 Closed in the default model.
MAR06877 | 5-S-cysteinyldopa -> cysteine + L-dopaquinone | cytosol | - | - | 8931873, 8819121, 8819121, 8931873, 8819121, 8931873 Closed in the default model.
MAR06883 | 5-S-glutathionyl-L-dopa -> GSH + L-dopaquinone | cytosol | 2.5.1.18 | MGST1 or GSTO2 or GSTP1 or MGST2 or GSTT2 or GSTZ1 or GSTT2B or GSTM1 or GSTM5 or GSTM3 or MGST3 or GSTO1 or HPGDS or GSTM4 or GSTA4 or GSTA3 or GSTA5 or GSTK1 or GSTM2 or GSTA1 or GSTA2 | 10903891, 10903891, 10903891, 10903891 Closed in the default model.
MAR07628 | O2 + phenylalanine -> 2-phenylacetamide + CO2 + H2O | cytosol | 1.11.1.7 | PRDX6 or EPX or PXDN or PXDNL or LPO | -
MAR07756 | 2-phenylacetamide + H2O -> H+ + NH3 + phenylacetate | cytosol | 3.5.1.4 | FAAH2 | -
MAR08794 | ATP + CoA + phenylacetate -> AMP + phenylacetyl-CoA + PPi | cytosol | - | - | -
MAR08795 | glutamine + phenylacetyl-CoA -> CoA + phenylacetylglutamine | cytosol | - | - | -
MAR08796 | glycine + phenylacetyl-CoA -> CoA + H+ + phenylacetylglycine | cytosol | 2.3.1.13 | GLYAT | - Closed in the default model.
MAR08539 | O2 + phenylalanine + tetrahydrobiopterin -> 4alpha-hydroxytetrahydrobiopterin + tyrosine | cytosol | 1.14.16.1 | PAH | - Closed in the default model.
MAR06826 | 3,3-diiodo-L-thyronine + iodide + NADP+ <-> NADPH + triiodothyronine | cytosol | 1.97.1.10, 1.97.1.11 | DIO3 or DIO2 or DIO1 | -
MAR06854 | iodide + NADP+ + triiodothyronine <-> NADPH + thyroxine | cytosol | 1.97.1.10 | DIO2 or DIO1 | -
MAR06829 | 3,3-diiodo-L-thyronine + PAPS -> 3,3-diiodo-L-thyronine-4-O-sulfate + H+ + PAP | cytosol | 2.8.2.- | NDST1 or UST or CHST10 or CHST8 or SULT4A1 or CHST5 or HS6ST1 or NDST4 or CHST4 or CHST7 or HS2ST1 or CHST9 or GAL3ST2 or NDST3 or NDST2 or HS6ST2 or SULT1B1 or CHST2 or GAL3ST3 or CHST6 or HS6ST3 or GAL3ST4 or SULT1C4 or SULT1C2 | 10199779, 9463486, 8767510, 11397879, 12039030 Closed in the default model.
MAR06831 | 3,3-diiodo-L-thyronine-4-O-sulfate + H2O -> 3,3-diiodo-L-thyronine + H+ + sulfate | cytosol | 3.1.6.2 | STS | 8767510, 2765556, 7263841, 11861502, 3988241 Closed in the default model.
MAR06834 | 3,3-diiodo-L-thyronine + iodide + NADP+ <-> NADPH + reverse triiodthyronine | cytosol | 1.97.1.10 | DIO2 or DIO1 | -
MAR06838 | PAPS + reverse triiodthyronine -> 3,5,3-triiodothyronine-4-sulfate + H+ + PAP | cytosol | 2.8.2.- | SULT1B1 or SULT1C2 | 10199779, 9463486, 8767510, 11397879, 12039030 Closed in the default model.
MAR06839 | 3,5,3-triiodothyronine-4-sulfate + H2O -> H+ + reverse triiodthyronine + sulfate | cytosol | 3.1.6.2 | STS | 3988241, 8767510, 2765556, 7263841, 11861502 Closed in the default model.
MAR06844 | 3,5-diiodo-L-thyronine + PAPS -> 3,5-diiodo-L-thyronine-4-O-sulfate + H+ + PAP | cytosol | 2.8.2.- | SULT1B1 or SULT1C2 | 10199779, 9463486, 8767510, 11397879, 12039030 Closed in the default model.
MAR06845 | 3,5-diiodo-L-thyronine-4-O-sulfate + H2O -> 3,5-diiodo-L-thyronine + H+ + sulfate | cytosol | 3.1.6.2 | STS | 3988241, 8767510, 2765556, 7263841, 11861502 Closed in the default model.
MAR06850 | 3-monoiodo-L-thyronine + PAPS -> 3-monoiodo-L-thyronine-4-O-sulfate + H+ + PAP | cytosol | 2.8.2.- | SULT1B1 or SULT1C2 | 10199779, 9463486, 8767510, 11397879, 12039030 Closed in the default model.
MAR06851 | 3-monoiodo-L-thyronine-4-O-sulfate + H2O -> 3-monoiodo-L-thyronine + H+ + sulfate | cytosol | 3.1.6.2 | STS | 3988241, 8767510, 2765556, 7263841, 11861502 Closed in the default model.